Fatty acid activation in Pseudomonas putida KT2440
Subsystem of m9-EX_glc_e:3.72-EX_fru_e:0.66Context_Model (extrevaro/e-merlin), a genome-scale metabolic model of Pseudomonas putida KT2440. It holds 7 reactions and 2 genes.
The model file names no subsystems; reactions are grouped by the subsystem or pathway that their identifiers have in BiGG, VMH, KEGG or MetaCyc, so a group may be only a fragment of its pathway.

- ATP C10H12N5O13P3 + CoA + Hexadecanoate (n-C16:0) => AMP C10H12N5O7P + Palmitoyl-CoA (n-C16:0CoA) + Diphosphate in the cytosol. Fatty acid  CoA ligase  hexadecanoate (EC 6.2.1.3), encoded by PP_4549 or PP_4550.
- ATP C10H12N5O13P3 + CoA + Hexadecenoate (n-C16:1) => AMP C10H12N5O7P + Hexadecenoyl-CoA (n-C16:1CoA) + Diphosphate in the cytosol. Fatty acid  CoA ligase  hexadecenoate, encoded by PP_4549 or PP_4550.
- ATP C10H12N5O13P3 + CoA + Octadecanoate (n-C18:0) => AMP C10H12N5O7P + Diphosphate + Stearoyl-CoA (n-C18:0CoA) in the cytosol. Fatty acid  CoA ligase  octadecanoate (EC 6.2.1.3), encoded by PP_4549 or PP_4550.
- ATP C10H12N5O13P3 + CoA + Vaccenic acid => AMP C10H12N5O7P + Diphosphate + Vaccenyl coenzyme A in the cytosol. Fatty-acid--CoA ligase, encoded by PP_4549 or PP_4550.
- ATP C10H12N5O13P3 + CoA + Octadecenoate (n-C18:1) => AMP C10H12N5O7P + Octadecenoyl-CoA (n-C18:1CoA) + Diphosphate in the cytosol. Fatty acid  CoA ligase  octadecenoate, encoded by PP_4549 or PP_4550.
- ATP C10H12N5O13P3 + CoA + Linoleic acid (all cis C18:2) n-6 => AMP C10H12N5O7P + Linoleic coenzyme A + Diphosphate in the cytosol. Linoleic acid:CoA ligase (AMP-forming) (EC 6.2.1.3), encoded by PP_4549 or PP_4550.
- ATP C10H12N5O13P3 + CoA + Octanoate (n-C8:0) => AMP C10H12N5O7P + Octanoyl-CoA (n-C8:0CoA) + Diphosphate in the cytosol. Fatty-acid--CoA ligase (octanoate) (EC 6.2.1.3), encoded by PP_4549 or PP_4550.